Edwardsiella_ictaluri_Metacyc (JunGeng/Microbiota-D3): tRNA-uridine 2-thiolation (bacteria)
Organism: Edwardsiella ictaluri
8 reactions and 8 genes.

1. 5-aminomethyl-2-thiouridine synthase (RXN0-7081)
   FAD + 2 H+ + H2O + a 5-carboxymethylaminomethyl-2-thiouridine34 in tRNA → FADH2 + glyoxylate + a 5-(aminomethyl)-2-thiouridine34 in tRNA  (system)
   Genes: mnmC [WP_015871999.1]
   Evidence: PMID 15247431

2. 5-methylaminomethyl-2-thiouridine-forming methyltransferase (RXN0-5144), EC 2.1.1.61
   S-Adenosyl-L-methionine + a 5-(aminomethyl)-2-thiouridine34 in tRNA → S-adenosyl-L-homocysteine + H+ + a 5-[(methylamino)methyl]-2-thiouridine34 in tRNA  (system)
   Genes: mnmC [WP_015871999.1]

3. cysteine desulfurase;L-cysteine:[protein cysteine] sulfurtransferase (RXN0-308)
   L-cysteine + -Cys- → L-alanine + C15812  (system)
   Genes: DB741_RS14640 [WP_015872420.1]

4. IscS:TusA sulfurtransferase (RXN-18707)
   C15812 (L-Cysteine-Desulfurase-persulfide) + -Cys- (TusA-L-cysteine) → -Cys- (Cysteine-Desulfurase-L-cysteine) + C15812 (TusA-Persulfides)  (system)
   Genes: tusA [WP_015869506.1]

5. TusA:TusD sulfurtransferase (RXN-18709)
   C15812 (TusA-Persulfides) + -Cys- (TusD-L-cysteine) → -Cys- (TusA-L-cysteine) + C15812 (TusD-Persulfides)  (system)
   Genes: tusC [WP_015872770.1] or tusD [WP_015872771.1]

6. TusD:TusE sulfurtransferase (RXN-18708)
   C15812 + TusE-L-cysteine → -Cys- + TusE-S-sulfanylcysteine  (system)
   Genes: tusE [WP_015870759.1]

7. tRNA-specific 2-thiouridylase (RXN0-2023), EC 2.8.1.13
   ATP + A(H2) + TusE-S-sulfanylcysteine + a tRNA uridine34 → AMP + an oxidized electron carrier + diphosphate + H+ + TusE-L-cysteine + a 2-thiouridine in tRNA  (system)
   Genes: mnmA [WP_015871608.1]

8. 5-carboxymethylaminomethyluridine-tRNA synthase (RXN-18710)
   an oxidized electron carrier + glycine + GTP + (-)CH2H4folate + H2O + a 2-thiouridine in tRNA → DIHYDROFOLATE-GLU-N + A(H2) + GDP + 2 H+ + phosphate + a 5-carboxymethylaminomethyl-2-thiouridine34 in tRNA  (system)
   Genes: mnmG [WP_015873044.1]

Genes: mnmC, DB741_RS14640, mnmA, mnmG, tusC, tusD, tusE, tusA